Energy Production and Conversion in an organism or community that the file does not name
Subsystem of SRR9206489.asm1 (Gibbons-Lab/2021_microbiome_course_data), a genome-scale metabolic model of an organism or community that the file does not name. It holds 8 reactions and 7 genes.
The model file names no subsystems; reactions are grouped by the subsystem or pathway that their identifiers have in BiGG, VMH, KEGG or MetaCyc, so a group may be only a fragment of its pathway.

- H+ + Pyruvate + Thiamine diphosphate -> CO2 + Hydroxy ethyl Thiamin diphosphate in the cytosol. Acetolactate synthase (EC 2.2.1.6), encoded by k141_22_30. MetaNetX MNXR95272.
- FADH2 + Menaquinone 7 -> FAD + Menaquinol 7 in the cytosol. FADH2 dehydrogenase (menaquinone 7 as acceptor), encoded by k141_100_26.
- Isocitrate + NADP+ <-> H+ + NADPH + Oxalosuccinate in the cytosol. Isocitrate:NADP+ oxidoreductase (decarboxylating), encoded by k141_103_237.
- H+ + Oxalosuccinate -> 2-Oxoglutarate + CO2 in the cytosol. Oxalosuccinate carboxy-lyase (2-oxoglutarate-forming), encoded by k141_103_237.
- ATP + Sedoheptulose 7-phosphate -> ADP + Sedoheptulose 1,7-bisphosphate + H+ in the cytosol. Phosphofructokinase (s7p), encoded by k141_103_229.
- H2O + Menaquinone 7 + Pyruvate -> Acetate + CO2 + Menaquinol 7 in the cytosol. Pyruvate:menaquinone oxidoreductase, encoded by k141_28_18.
- Acetate + ATP + CoA -> Acetyl-CoA + AMP + Diphosphate in the cytosol. Acetyl-CoA synthetase, encoded by k141_75_30.
- FAD + 2 H+ + Menaquinone 7 + Succinate -> FADH2 + Fumarate + Menaquinol 7 in the cytosol. Succinate dehydrogenase dehydrogenase (menaquinone 8 as acceptor), encoded by k141_23_95.

Genes: k141_22_30, k141_75_30, k141_100_26, k141_103_237, k141_103_229, k141_28_18, k141_23_95